Ec_iJR904 (JFYamagishi/yamagishi-hatakeyama-2023): Alternate Carbon Metabolism
Organism: Escherichia coli str. K-12 substr. MG1655
130 reactions and 128 genes.

1. 2 dehydro D gluconate reductase NADH (2DGLCNRx)
   2 Dehydro D gluconate + H + Nicotinamide adenine dinucleotide reduced => D Gluconate + NAD+  (cytosol)
   Genes: ghrB

2. 5 dehydro D gluconate reductase (5DGLCNR), EC 1.1.1.69
   5 Dehydro D gluconate + H + Nicotinamide adenine dinucleotide phosphate reduced <=> D Gluconate + NADP+  (cytosol)
   Genes: idnO

3. gluconokinase (GNK), EC 2.7.1.12
   ATP + D Gluconate => 6 Phospho D gluconate + ADP + H  (cytosol)
   Genes: idnK or gntK

4. 2 dehydro D gluconate reductase NADPH (2DGLCNRy), EC 1.1.1.215
   2 Dehydro D gluconate + H + Nicotinamide adenine dinucleotide phosphate reduced => D Gluconate + NADP+  (cytosol)
   Genes: ghrB

5. 3 hydroxycinnamate hydroxylase (3HCINNMH), EC 1.14.13.127
   3 hydroxycinnamic acid + H + Nicotinamide adenine dinucleotide reduced + O2 => 2 3 dihydroxicinnamic acid + H2O + NAD+  (cytosol)
   Genes: mhpA

6. 2 3 dihydroxycinnamate 1 2 dioxygenase (DHCINDO), EC 1.13.11.16
   2 3 dihydroxicinnamic acid + O2 => 2 hydroxy 6 ketononatrienedioate  (cytosol)
   Genes: mhpB

7. 2 hydroxy 6 ketononotrienedioate hydrolase (HKNTDH), EC 3.7.1.14
   H2O + 2 hydroxy 6 ketononatrienedioate => Fumarate + 2 H + 2 Oxopent 4 enoate  (cytosol)
   Genes: mhpC

8. 2 oxopent 4 enoate hydratase (OP4ENH), EC 4.2.1.80
   H2O + 2 Oxopent 4 enoate => 4 Hydroxy 2 oxopentanoate  (cytosol)
   Genes: mhpD

9. 4 hydroxy 2 oxopentanoate aldolase (HOPNTAL), EC 4.1.2, 4.1.2.n4, 4.1.3.39
   4 Hydroxy 2 oxopentanoate => Acetaldehyde + Pyruvate  (cytosol)
   Genes: mhpE

10. acetaldehyde dehydrogenase acetylating (ACALDi), EC 1.2.1.10
   Acetaldehyde + CoA + NAD+ => Acetyl CoA + H + Nicotinamide adenine dinucleotide reduced  (cytosol)
   Genes: mhpF

11. acetyl CoAacetoacetyl CoA transferase (ACACCT), EC 2.8.3.8, 2.8.3.9
   Acetoacetate + Acetyl CoA => Acetoacetyl CoA + Acetate  (cytosol)
   Genes: atoD and atoA

12. Acetyl CoAbutyrate CoA transferase (BUTCT), EC 2.8.3.8
   Acetyl CoA + Butyrate n C40 => Acetate + Butanoyl CoA  (cytosol)
   Genes: atoD and atoA

13. fatty acid oxidation Butanoyl CoA (FAO4)
   Butanoyl CoA + FAD + H2O + NAD+ => Acetoacetyl CoA + FADH2 + H + Nicotinamide adenine dinucleotide reduced  (cytosol)
   Genes: fadB and fadE

14. aldehyde dehydrogenase acetaldehyde NAD (ALDD2x), EC 1.2.1.3
   Acetaldehyde + H2O + NAD+ => Acetate + 2 H + Nicotinamide adenine dinucleotide reduced  (cytosol)
   Genes: puuC

15. 2 dehydro 3 deoxy 6 phosphogalactonate aldolase (DDPGALA), EC 4.1.2.21
   2 Dehydro 3 deoxy D galactonate 6 phosphate <=> Glyceraldehyde 3 phosphate + Pyruvate  (cytosol)
   Genes: b3692

16. Tagatose bisphosphate aldolase (TGBPA), EC 4.1.2.40
   D Tagatose 1 6 biphosphate <=> Dihydroxyacetone phosphate + Glyceraldehyde 3 phosphate  (cytosol)
   Genes: (kbaZ and kbaY) or (gatZ and gatY)

17. L fuculose 1 phosphate aldolase (FCLPA), EC 4.1.2.17
   L Fuculose 1 phosphate <=> Dihydroxyacetone phosphate + L Lactaldehyde  (cytosol)
   Genes: fucA or ygbL

18. glycerol 3 phosphate dehydrogenase NADP (G3PD2), EC 1.1.1.94
   Glycerol 3 phosphate + NADP+ <=> Dihydroxyacetone phosphate + H + Nicotinamide adenine dinucleotide phosphate reduced  (cytosol)
   Genes: gpsA

19. Rhamnulose 1 phosphate aldolase (RMPA), EC 4.1.2.19
   L Rhamnulose 1 phosphate <=> Dihydroxyacetone phosphate + L Lactaldehyde  (cytosol)
   Genes: rhaD

20. lactaldehyde dehydrogenase (LCAD), EC 1.2.1.21
   H2O + L Lactaldehyde + NAD+ <=> 2 H + L Lactate + Nicotinamide adenine dinucleotide reduced  (cytosol)
   Genes: aldA or aldB or frmA or puuC

21. lactaldehyde dehydrogenase (LCADi), EC 1.2.1.21
   H2O + L Lactaldehyde + NAD+ => 2 H + L Lactate + Nicotinamide adenine dinucleotide reduced  (cytosol)
   Genes: adhE

22. lacaldehyde reductase S propane 1 2 diol forming (LCARS), EC 1.1.1.77
   H + L Lactaldehyde + Nicotinamide adenine dinucleotide reduced <=> S Propane 1 2 diol + NAD+  (cytosol)
   Genes: fucO

23. methylisocitrate lyase (MCITL2), EC 4.1.3.30
   methylisocitrate <=> Pyruvate + Succinate  (cytosol)
   Genes: prpB

24. Propanoyl CoA succinate CoA transferase (PPCSCT), EC 2.8.3.1
   Propanoyl CoA + Succinate => Propionate n C30 + Succinyl CoA  (cytosol)
   Genes: scpC

25. acetate CoA ligase ADP forming (ACCOAL), EC 6.2.1.13
   ATP + CoA + Propionate n C30 => ADP + Phosphate + Propanoyl CoA  (cytosol)
   Genes: prpE

26. 2 methylcitrate synthase (MCITS), EC 4.1.3.31
   H2O + Oxaloacetate + Propanoyl CoA => 2 Methylcitrate + CoA + H  (cytosol)
   Genes: prpC

27. 2 methylcitrate dehydratase (MCITD), EC 4.2.1.79
   2 Methylcitrate => cis 2 Methylaconitate + H2O  (cytosol)
   Genes: prpD

28. 2 methylisocitrate dehydratase (MICITD), EC 4.2.1.99
   cis 2 Methylaconitate + H2O => methylisocitrate  (cytosol)
   Genes: acnA or acnB

29. Phosphate acetyltransferase (PTA2), EC 2.3.1.222, 2.3.1.8
   Phosphate + Propanoyl CoA => CoA + Propanoyl phosphate  (cytosol)
   Genes: pta

30. Propionate kinase (PPAKr), EC 2.7.2.1
   ADP + Propanoyl phosphate <=> ATP + Propionate n C30  (cytosol)
   Genes: tdcD

31. Methylmalonyl CoA mutase (MMM2), EC 5.4.99.2
   Succinyl CoA => R Methylmalonyl CoA  (cytosol)
   Genes: scpA

32. methylmalonyl CoA epimerase (MME), EC 5.1.99.1
   R Methylmalonyl CoA <=> S Methylmalonyl CoA  (cytosol)

33. Methylmalonyl CoA decarboxylase (MMCD), EC 4.1.1.41
   H + S Methylmalonyl CoA => CO2 + Propanoyl CoA  (cytosol)
   Genes: scpB

34. 3 3 hydroxy phenyl propionate hydroxylase (3HPPPNH), EC 1.14.13.127
   3 3 hydroxy phenyl propionate + H + Nicotinamide adenine dinucleotide reduced + O2 => 3 2 3 Dihydroxyphenyl propanoate + H2O + NAD+  (cytosol)
   Genes: mhpA

35. 2 3 dihydroxypheylpropionate 1 2 dioxygenase (HPPPNDO), EC 1.13.11.16
   3 2 3 Dihydroxyphenyl propanoate + O2 => 2 Hydroxy 6 oxonona 2 4 diene 1 9 dioate  (cytosol)
   Genes: mhpB

36. 2 hydroxy 6 ketonona 2 4 dienedioic acid hydrolase (HKNDDH), EC 3.7.1.14
   H2O + 2 Hydroxy 6 oxonona 2 4 diene 1 9 dioate => 2 H + 2 Oxopent 4 enoate + Succinate  (cytosol)
   Genes: mhpC

37. arabinose 5 phosphate isomerase (A5PISO), EC 5.3.1.13
   D Ribulose 5 phosphate <=> D Arabinose 5 phosphate  (cytosol)

38. Arbutin 6 phosphate glucohydrolase (AB6PGH), EC 3.2.1.86
   Arbutin 6 phosphate + H2O => D Glucose 6 phosphate + Hydroquinone  (cytosol)
   Genes: bglA

39. phosphoglucomutase (PGMT), EC 5.4.2.2
   D Glucose 1 phosphate <=> D Glucose 6 phosphate  (cytosol)
   Genes: pgm or yqaB

40. alpha alpha trehalose phosphate synthase UDP forming (TRE6PS), EC 2.4.1.15
   D Glucose 6 phosphate + UDPglucose => H + alpha alpha Trehalose 6 phosphate + UDP  (cytosol)
   Genes: otsA

41. trehalose 6 phosphate hydrolase (TRE6PH), EC 3.2.1.93
   H2O + alpha alpha Trehalose 6 phosphate => D Glucose 6 phosphate + D Glucose  (cytosol)
   Genes: treC

42. trehalose phosphatase (TRE6PP), EC 3.1.3.12
   H2O + alpha alpha Trehalose 6 phosphate => Phosphate + Trehalose  (cytosol)
   Genes: otsB

43. alpha alpha trehalase (TREH), EC 3.2.1.28
   H2O + Trehalose => 2 D Glucose  (cytosol)
   Genes: treF

44. N Acetylneuraminate lyase (ACNML), EC 4.1.3.3
   N Acetylneuraminate => N Acetyl D mannosamine + Pyruvate  (cytosol)
   Genes: nanA

45. N acetylglucosamine 6 phosphate deacetylase (AGDC), EC 3.5.1.25
   N Acetyl D glucosamine 6 phosphate + H2O => Acetate + D Glucosamine 6 phosphate  (cytosol)
   Genes: nagA

46. glucosamine 6 phosphate deaminase (G6PDA), EC 3.5.99.6
   D Glucosamine 6 phosphate + H2O => D Fructose 6 phosphate + Ammonium  (cytosol)
   Genes: nagB

47. mannitol 1 phosphate 5 dehydrogenase (M1PD), EC 1.1.1.17
   D Mannitol 1 phosphate + NAD+ <=> D Fructose 6 phosphate + H + Nicotinamide adenine dinucleotide reduced  (cytosol)
   Genes: mtlD

48. mannose 6 phosphate isomerase (MAN6PI), EC 5.3.1.8
   D Mannose 6 phosphate <=> D Fructose 6 phosphate  (cytosol)
   Genes: manA

49. sorbitol 6 phosphate dehydrogenase (SBTPD), EC 1.1.1.140
   NAD+ + D Sorbitol 6 phosphate <=> D Fructose 6 phosphate + H + Nicotinamide adenine dinucleotide reduced  (cytosol)
   Genes: srlD

50. alcohol dehydrogenase glycerol (ALCD19), EC 1.1.1.1
   D Glyceraldehyde + H + Nicotinamide adenine dinucleotide reduced <=> Glycerol + NAD+  (cytosol)
   Genes: frmA

51. Glycerol dehydrogenase (GLYCDx), EC 1.1.1.6
   Glycerol + NAD+ => Dihydroxyacetone + H + Nicotinamide adenine dinucleotide reduced  (cytosol)
   Genes: gldA

52. Dihydroxyacetone phosphotransferase (DHAPT), EC 2.7.1.121
   Dihydroxyacetone + Phosphoenolpyruvate => Dihydroxyacetone phosphate + Pyruvate  (cytosol)
   Genes: dhaK and dhaL and dhaM and ptsH and ptsI

53. glycerol kinase (GLYK), EC 2.7.1.30
   ATP + Glycerol => ADP + Glycerol 3 phosphate + H  (cytosol)
   Genes: glpK

54. altronate hydrolase (ALTRH), EC 4.2.1.7
   D Altronate => 2 Dehydro 3 deoxy D gluconate + H2O  (cytosol)
   Genes: uxaA

55. 2 dehydro 3 deoxygluconokinase (DDGLK), EC 2.7.1.45
   2 Dehydro 3 deoxy D gluconate + ATP => 2 Dehydro 3 deoxy D gluconate 6 phosphate + ADP + H  (cytosol)
   Genes: kdgK

56. L arabinose isomerase (ARAI), EC 5.3.1.4
   L Arabinose <=> L Ribulose  (cytosol)
   Genes: araA

57. L ribulokinase L ribulose (RBK_L1), EC 2.7.1.16
   ATP + L Ribulose => ADP + H + L Ribulose 5 phosphate  (cytosol)
   Genes: araB

58. L ribulose phosphate 4 epimerase (RBP4E), EC 5.1.3.4
   L Ribulose 5 phosphate <=> D Xylulose 5 phosphate  (cytosol)
   Genes: araD or sgbE or ulaF

59. Cinnamate dioxygenase (CINNDO), EC 1.14.12.19
   trans Cinnamate + H + Nicotinamide adenine dinucleotide reduced + O2 => cis 3 3 carboxyethenyl 3 5 cyclohexadiene 1 2 diol + NAD+  (cytosol)
   Genes: hcaE and hcaF and hcaC and hcaD

60. 2 3 dihydroxycinnamate dehydrogenase (DHCIND), EC 1.3.1.87
   cis 3 3 carboxyethenyl 3 5 cyclohexadiene 1 2 diol + NAD+ => 2 3 dihydroxicinnamic acid + H + Nicotinamide adenine dinucleotide reduced  (cytosol)
   Genes: hcaB

61. 2 5 diketo D gluconate reductase (DKGLCNR1)
   2 5 diketo D gluconate + H + Nicotinamide adenine dinucleotide phosphate reduced => 2 Dehydro L gulonate + NADP+  (cytosol)
   Genes: dkgB or dkgA

62. 2 dehydro L gulonate reductase NADH (2DGULRx)
   2 Dehydro L gulonate + H + Nicotinamide adenine dinucleotide reduced => L Idonate + NAD+  (cytosol)
   Genes: ghrB

63. L idonate 5 dehydrogenase (IDOND), EC 1.1.1.264, 1.1.1.366
   5 Dehydro D gluconate + H + Nicotinamide adenine dinucleotide reduced <=> L Idonate + NAD+  (cytosol)
   Genes: idnD

64. 2 dehydro L gulonate reductase NADPH (2DGULRy)
   2 Dehydro L gulonate + H + Nicotinamide adenine dinucleotide phosphate reduced => L Idonate + NADP+  (cytosol)
   Genes: ghrB

65. 2 5 diketo D gluconate reductase NADH (DKGLCNR2x)
   2 5 diketo D gluconate + H + Nicotinamide adenine dinucleotide reduced => 5 Dehydro D gluconate + NAD+  (cytosol)
   Genes: ghrB

66. L indonate 5 dehydrogenase NADP (IDOND2), EC 1.1.1.264
   5 Dehydro D gluconate + H + Nicotinamide adenine dinucleotide phosphate reduced => L Idonate + NADP+  (cytosol)
   Genes: idnD

67. 2 5 diketo D gluconate reductase NADPH (DKGLCNR2y), EC 1.1.1, 1.1.1.215
   2 5 diketo D gluconate + H + Nicotinamide adenine dinucleotide phosphate reduced => 5 Dehydro D gluconate + NADP+  (cytosol)
   Genes: ghrB

68. 2 3 dioxo L gulonate reductase (DOGULNR), EC 1.1.1.130
   2 3 Dioxo L gulonate + H + Nicotinamide adenine dinucleotide reduced => 3 Dehydro L gulonate + NAD+  (cytosol)
   Genes: yiaK

69. L fucose isomerase (FCI), EC 5.3.1.25
   L Fucose <=> L fuculose  (cytosol)
   Genes: fucI

70. L fuculokinase (FCLK), EC 2.7.1.51
   ATP + L fuculose => ADP + L Fuculose 1 phosphate + H  (cytosol)
   Genes: fucK

71. beta fructofuranosidase (FFSD), EC 3.2.1.26
   H2O + Sucrose 6 phosphate => D Fructose + D Glucose 6 phosphate  (cytosol)

72. xylose isomerase (XYLI2i), EC 5.3.1.5
   D Fructose => D Glucose  (cytosol)
   Genes: xylA

73. fructose 1 phosphate kinase (FRUK), EC 2.7.1.56
   ATP + D Fructose 1 phosphate => ADP + D Fructose 1 6 bisphosphate + H  (cytosol)
   Genes: fruK

74. galactarate dehydratase (GALCTD), EC 4.2.1.42
   D Galactarate => 5 Dehydro 4 deoxy D glucarate + H2O  (cytosol)
   Genes: garD

75. 5 dehydro 4 deoxyglucarate aldolase (GLCRAL), EC 4.1.2.20
   5 Dehydro 4 deoxy D glucarate => 2 Hydroxy 3 oxopropanoate + Pyruvate  (cytosol)
   Genes: garL

76. hydroxypyruvate isomerase (HPYRI), EC 5.3.1.22
   Hydroxypyruvate <=> 2 Hydroxy 3 oxopropanoate  (cytosol)
   Genes: hyi

77. galactonate dehydratase (GALCTND), EC 4.2.1.6
   D Galactonate => 2 Dehydro 3 deoxy D galactonate + H2O  (cytosol)
   Genes: b3692

78. 2 dehydro 3 deoxygalactonokinase (DDGALK), EC 2.7.1.58
   2 Dehydro 3 deoxy D galactonate + ATP => 2 Dehydro 3 deoxy D galactonate 6 phosphate + ADP + H  (cytosol)
   Genes: dgoK

79. a galactosidase melibiose (GALS3), EC 3.2.1.22
   H2O + Melibiose => D Galactose + D Glucose  (cytosol)
   Genes: melA

80. galactokinase (GALKr), EC 2.7.1.6
   ATP + D Galactose <=> ADP + alpha D Galactose 1 phosphate + H  (cytosol)
   Genes: galK or wcaK

81. UDPglucose hexose 1 phosphate uridylyltransferase (UGLT), EC 2.7.7.12
   alpha D Galactose 1 phosphate + UDPglucose <=> D Glucose 1 phosphate + UDPgalactose  (cytosol)
   Genes: galT

82. UTP glucose 1 phosphate uridylyltransferase (GALU), EC 2.7.7.9
   D Glucose 1 phosphate + H + UTP <=> Diphosphate + UDPglucose  (cytosol)
   Genes: galU

83. UDPglucose 4 epimerase (UDPG4E), EC 5.1.3.2
   UDPglucose <=> UDPgalactose  (cytosol)
   Genes: galE

84. Maltodextrin phosphorylase maltopentaose (MLTP1), EC 2.4.1.1
   Maltopentaose + Phosphate <=> D Glucose 1 phosphate + Maltotetraose  (cytosol)
   Genes: malP

85. Maltodextrin phosphorylase maltohexaose (MLTP2), EC 2.4.1.1
   Maltohexaose + Phosphate <=> D Glucose 1 phosphate + Maltopentaose  (cytosol)
   Genes: malP

86. Maltodextrin phosphorylase maltoheptaose (MLTP3), EC 2.4.1.1
   Maltoheptaose + Phosphate <=> D Glucose 1 phosphate + Maltohexaose  (cytosol)
   Genes: malP

87. Amylomaltase maltohexaose (AMALT4), EC 2.4.1.25
   Maltose + Maltohexaose => D Glucose + Maltoheptaose  (cytosol)
   Genes: malQ

88. Maltodextrin glucosidase maltoheptaose (MLTG5), EC 3.2.1.20
   H2O + Maltoheptaose => D Glucose + Maltohexaose  (cytosol)
   Genes: malZ

89. Maltodextrin glucosidase maltohexaose (MLTG4), EC 3.2.1.20
   H2O + Maltohexaose => D Glucose + Maltopentaose  (cytosol)
   Genes: malZ

90. Amylomaltase maltopentaose (AMALT3), EC 2.4.1.25
   Maltose + Maltopentaose => D Glucose + Maltohexaose  (cytosol)
   Genes: malQ

91. Maltodextrin glucosidase maltopentaose (MLTG3), EC 3.2.1.20, 3.2.1.74
   H2O + Maltopentaose => D Glucose + Maltotetraose  (cytosol)
   Genes: malZ

92. Amylomaltase maltotetraose (AMALT2), EC 2.4.1.25
   Maltose + Maltotetraose => D Glucose + Maltopentaose  (cytosol)
   Genes: malQ

93. Maltodextrin glucosidase maltotetraose (MLTG2)
   H2O + Maltotetraose => D Glucose + Maltotriose  (cytosol)
   Genes: malZ

94. Amylomaltase maltotriose (AMALT1), EC 2.4.1.25
   Maltose + Maltotriose => D Glucose + Maltotetraose  (cytosol)
   Genes: malQ

95. Maltodextrin glucosidase maltotriose (MLTG1), EC 3.2.1.20
   H2O + Maltotriose => D Glucose + Maltose  (cytosol)
   Genes: malZ

96. glucarate dehydratase (GLCRD), EC 4.2.1.40
   D Glucarate => 5 Dehydro 4 deoxy D glucarate + H2O  (cytosol)
   Genes: gudD or gudX

97. Galactitol 1 phosphate dehydrogenase (GLTPD), EC 1.1.1.251, 1.1.1.
   Galactitol 1 phosphate + NAD+ <=> H + Nicotinamide adenine dinucleotide reduced + D Tagatose 6 phosphate  (cytosol)
   Genes: gatD

98. Phosphofructokinase (PFK_2), EC 2.7.1.11
   ATP + D Tagatose 6 phosphate => ADP + H + D Tagatose 1 6 biphosphate  (cytosol)
   Genes: pfkB or fruK or (kbaZ and kbaY)

99. glucuronate isomerase D glucuronate (GUI1), EC 5.3.1.12
   D Glucuronate <=> D Fructuronate  (cytosol)
   Genes: uxaC

100. Mannonate oxidoreductase (MANAO), EC 1.1.1.57
   D Mannonate + NAD+ <=> D Fructuronate + H + Nicotinamide adenine dinucleotide reduced  (cytosol)
   Genes: uxuB

101. glucuronate isomerase D galacturonate (GUI2), EC 5.3.1.12
   D Galacturonate <=> D Tagaturonate  (cytosol)
   Genes: uxaC

102. tagaturonate reductase (TAGURr), EC 1.1.1.58
   D Altronate + NAD+ <=> H + Nicotinamide adenine dinucleotide reduced + D Tagaturonate  (cytosol)
   Genes: uxaB

103. Hydroxypyruvate reductase NADH (HPYRRx), EC 1.1.1.26, 1.1.1.29, 1.1.1.81
   H + Hydroxypyruvate + Nicotinamide adenine dinucleotide reduced => R Glycerate + NAD+  (cytosol)
   Genes: ghrA or ghrB

104. Hydroxypyruvate reductase NADPH (HPYRRy), EC 1.1.1, 1.1.1.79, 1.1.1.81
   H + Hydroxypyruvate + Nicotinamide adenine dinucleotide phosphate reduced => R Glycerate + NADP+  (cytosol)
   Genes: ghrA or ghrB

105. 3 keto L gulonate 6 phosphate decarboxylase (KG6PDC), EC 4.1.1.85
   3 keto L gulonate 6 phosphate + H => CO2 + L Xylulose 5 phosphate  (cytosol)
   Genes: ulaD or sgbH

106. L xylulose 5 phosphate 3 epimerase (X5PL3E), EC 5.-.-.-, 5.1.3.22
   L Xylulose 5 phosphate => L Ribulose 5 phosphate  (cytosol)
   Genes: ulaE

107. b galactosidase (LACZ), EC 3.2.1.23
   H2O + Lactose => D Galactose + D Glucose  (cytosol)
   Genes: lacZ or bglX

108. D mannonate hydrolyase (MNNH), EC 4.2.1.8
   D Mannonate => 2 Dehydro 3 deoxy D gluconate + H2O  (cytosol)
   Genes: uxuA

109. 2 Oxobutanoate formate lyase (OBTFL), EC 2.3.1, 2.3.1.54
   2 Oxobutanoate + CoA => Formate + Propanoyl CoA  (cytosol)
   Genes: tdcE or (pflA and pflB)

110. Phenethylamine oxidase (PEAMNO), EC 1.4.3.6
   H2O + O2 + Phenethylamine => Hydrogen peroxide + Ammonium + Phenylacetaldehyde  (cytosol)
   Genes: tynA

111. aldehyde dehydrogenase phenylacetaldehyde NAD (ALDD19x), EC 1.2.1.39
   H2O + NAD+ + Phenylacetaldehyde => 2 H + Nicotinamide adenine dinucleotide reduced + Phenylacetic acid  (cytosol)
   Genes: feaB

112. phenylacetate CoA ligase (PACCOAL), EC 6.2.1.30
   ATP + CoA + Phenylacetic acid => AMP + Phenylacetyl CoA + Diphosphate  (cytosol)
   Genes: paaK

113. Phosphoglycolate phosphatase (PGLYCP), EC 3.1.3.18
   2 Phosphoglycolate + H2O => Glycolate + Phosphate  (cytosol)
   Genes: gph

114. Glycolate oxidase (GLYCTO2)
   Glycolate + Ubiquinone 8 => Glyoxylate + Ubiquinol 8  (cytosol)
   Genes: b2978 and glcD

115. Glycolate oxidase (GLYCTO3)
   Glycolate + Menaquinone 8 => Glyoxylate + Menaquinol 8  (cytosol)
   Genes: b2978 and glcD

116. Glycolate oxidase (GLYCTO4)
   2 Demethylmenaquinone 8 + Glycolate => 2 Demethylmenaquinol 8 + Glyoxylate  (cytosol)
   Genes: b2978 and glcD

117. phosphomannomutase (PMANM), EC 5.4.2.8
   D Mannose 1 phosphate <=> D Mannose 6 phosphate  (cytosol)
   Genes: cpsG

118. phosphopentomutase (PPM), EC 5.4.2.7
   alpha D Ribose 1 phosphate <=> alpha D Ribose 5 phosphate  (cytosol)
   Genes: deoB or yhfW

119. phosphopentomutase 2 deoxyribose (PPM2), EC 5.4.2.7
   2 Deoxy D ribose 1 phosphate <=> 2 Deoxy D ribose 5 phosphate  (cytosol)
   Genes: deoB

120. deoxyribose phosphate aldolase (DRPA), EC 4.1.2.4
   2 Deoxy D ribose 5 phosphate => Acetaldehyde + Glyceraldehyde 3 phosphate  (cytosol)
   Genes: deoC

121. Phenylpropanoate Dioxygenase (PPPNDO), EC 1.14.12.19
   H + Nicotinamide adenine dinucleotide reduced + O2 + Phenylpropanoate => cis 3 3 carboxyethyl 3 5 cyclohexadiene 1 2 diol + NAD+  (cytosol)
   Genes: hcaE and hcaF and hcaC and hcaD

122. 2 3 dihydroxyphenylpropionate dehydrogenase (DHPPD), EC 1.3.1.87
   cis 3 3 carboxyethyl 3 5 cyclohexadiene 1 2 diol + NAD+ => 3 2 3 Dihydroxyphenyl propanoate + H + Nicotinamide adenine dinucleotide reduced  (cytosol)
   Genes: hcaB

123. ribokinase (RBK), EC 2.7.1.15
   ATP + D Ribose => ADP + H + alpha D Ribose 5 phosphate  (cytosol)
   Genes: rbsK

124. L rhamnose isomerase (RMI), EC 5.3.1.14
   L Rhamnose <=> L Rhamnulose  (cytosol)
   Genes: rhaA

125. rhamnulokinase (RMK), EC 2.7.1.5
   ATP + L Rhamnulose => ADP + H + L Rhamnulose 1 phosphate  (cytosol)
   Genes: rhaB

126. L tartrate dehydratase (TARTD), EC 4.2.1.32
   L tartrate => H2O + Oxaloacetate  (cytosol)
   Genes: ttdA and ttdB

127. Taurine dioxygenase (TAUDO), EC 1.14.11.17
   2 Oxoglutarate + O2 + Taurine => Aminoacetaldehyde + CO2 + H + Sulfite + Succinate  (cytosol)
   Genes: tauD

128. alpha alpha trehalase (TREHe), EC 3.2.1.28
   H2O + Trehalose => 2 D Glucose  (extra_organism)
   Genes: treA

129. xylose isomerase (XYLI1), EC 5.3.1.5
   D Xylose <=> D Xylulose  (cytosol)
   Genes: xylA

130. xylulokinase (XYLK), EC 2.7.1.17
   ATP + D Xylulose => ADP + H + D Xylulose 5 phosphate  (cytosol)
   Genes: xylB

Genes: ghrB, mhpA, idnO, bglA, atoD, atoA, mhpF, prpE, nanA, nagA, frmA, feaB, puuC, uxaA, malQ, araA, hcaE, hcaF, hcaC, hcaD, dgoK, kdgK, b3692, dhaK, dhaL, dhaM, ptsH, ptsI, hcaB, mhpB, dkgB, dkgA, yiaK, deoC, fadB, fadE, fucI, fucK, fucA, ygbL, fruK, gpsA, nagB, garD, galK, wcaK, melA, galU, garL, gudD, gudX, gatD, gldA, b2978, glcD, glpK, idnK, gntK, uxaC, mhpC, mhpE, hyi, ghrA, idnD, ulaD, sgbH, lacZ, bglX, aldA, aldB, adhE, fucO, mtlD, manA, uxuB, prpD, prpB, prpC, acnA, acnB, malZ, malP, scpB, scpA, uxuA, tdcE, pflA, pflB, mhpD, paaK, tynA, pfkB, kbaZ, kbaY, gph, pgm, yqaB, cpsG, tdcD, scpC, deoB, yhfW, pta, rbsK, araB, araD, sgbE, ulaF, rhaA, rhaB, rhaD, srlD, uxaB, ttdA, ttdB, tauD, gatZ, gatY, treC, otsB, otsA, treF, treA, galE, galT, ulaE, xylA, xylB